Organism: Mus musculus
Category: Metabolic
Propagated by homology from PW032941

Summary
A triglyceride (TG, triacylglycerol, TAG, or triacylglyceride) is an ester derived from glycerol and three fatty acids. Triglycerides are the main constituents of body fat in humans and other animals, as well as vegetable fat. They are also present in the blood to enable the bidirectional transference of adipose fat and blood glucose from the liver, and are a major component of human skin oils. (Wikipedia) De novo biosynthesis of triglycerides is also known as the phosphatidic acid pathway, and it is mainly associated with the liver and adipose tissue. All membrane-localized enzymes are coloured dark green in the image. First, dihydroxyacetone phosphate (or glycerone phosphate) from glycolysis is used by the cytosolic enzyme glycerol-3-phosphate dehydrogenase [NAD(+)] to synthesize sn-glycerol 3-phosphate. Second, the mitochondrial outer membrane enzyme glycerol-3-phosphate acyltransferase esterifies an acyl-group to the sn-1 position of sn-glycerol 3-phosphate to form 1-acyl-sn-glycerol 3-phosphate (lysophosphatidic acid or LPA). The next three steps are localized to the endoplasmic reticulum membrane. The enzyme 1-acyl-sn-glycerol-3-phosphate acyltransferase converts LPA into phosphatidic acid (1,2-diacyl-sn-glycerol 3-phosphate) by esterifying an acyl-group to the sn-2 position of the glycerol backbone. Next, magnesium-dependent phosphatidate phosphatase catalyzes the conversion of phosphatidic acid into diacylglycerol. Last, the enzyme diacylglycerol O-acyltransferase synthesizes triacylglycerol from diacylglycerol and a fatty acyl-CoA.

Reactions among these elements
1. Dihydroxyacetone phosphate + NADH => Glycerol 3-phosphate + NAD; catalyst: Glycerol-3-phosphate dehydrogenase [NAD(+)], cytoplasmic (Gpd1)
2. Decanoyl-CoA + Glycerol 3-phosphate => Coenzyme A + LysoPA(10:0/0:0); catalyst: Glycerol-3-phosphate acyltransferase (Gpam), glycerol-3-phosphate acyltransferase
3. LysoPA(10:0/0:0) + Anteisopentacosanoyl-CoA => Coenzyme A + PA(10:0/a-25:0); catalyst: 1-Acyl-sn-glycerol-3-phosphate acyltransferase (Agpat2)
4. PA(10:0/a-25:0) + Water => DG(10:0/a-25:0/0:0) + Phosphate; catalyst: Phosphatidate phosphatase (Lpin1)

Proteins
Glycerol-3-phosphate dehydrogenase [NAD(+)], cytoplasmic (Gpd1, P13707); Glycerol-3-phosphate dehydrogenase [NAD(+)], cytoplasmic (Gpd1, Q5DTS5); Glycerol-3-phosphate acyltransferase; 1-acyl-sn-glycerol-3-phosphate acyltransferase

Genes in the diagram
Gpam, Agpat1, Lpin1, Dgat1

Metabolites
Anteisopentacosanoyl-CoA; Coenzyme A; Decanoyl-CoA; DG(10:0/a-25:0/0:0); Dihydroxyacetone phosphate; Glycerol 3-phosphate; Hydrogen Ion; LysoPA(10:0/0:0); NAD; NADH; PA(10:0/a-25:0); Phosphate; TG(10:0/a-25:0/16:0); Water

Pathway: De Novo Triacylglycerol Biosynthesis TG(10:0/a-25:0/16:0) (PW141312)